Path2Models BMID000000140586: Terpenoid backbone biosynthesis
Organism: Haemophilus ducreyi (strain 35000HP / ATCC 700724)
15 reactions and 21 genes.
The model assigns no subsystems; reactions are grouped by the KEGG pathway of their KEGG reaction, so a group may be only a fragment of its pathway. Arrows are two-way because the pipeline did not curate directions.

- H(+) + pyruvate + D-glyceraldehyde 3-phosphate <-> CO(2) + 1-deoxy-D-xylulose 5-phosphate(2-) in the intracellular. 1-Deoxy-D-xylulose-5-phosphate pyruvate-lyase (carboxylating) (EC 2.2.1.7), encoded by HD0441 or MetaCyc_GH5F_415_MONOMER.
- H(+) + NADPH + 1-deoxy-D-xylulose 5-phosphate(2-) <-> 2-C-methyl-D-erythritol 4-phosphate(2-) + NADP(+) in the intracellular. 1-Deoxy-D-xylulose-5-phosphate isomeroreductase (EC 1.1.1.267), encoded by HD1186 or MetaCyc_GH5F_1082_MONOMER.
- H(+) + diphosphate(3-) + 4-CDP-2-C-methyl-D-erythritol(2-) <-> H(+) + 2-C-methyl-D-erythritol 4-phosphate(2-) + CTP(3-) in the intracellular. CTP: 2-C-Methyl-D-erythritol 4-phosphate cytidylyltransferase (EC 2.7.7.60), encoded by HD1329 or HD1306 or MetaCyc_GH5F_1206_MONOMER.
- Dimethylallyl diphosphate + H2O + NADP(+) <-> H(+) + NADPH + 1-hydroxy-2-methyl-2-(E)-butenyl 4-diphosphate in the intracellular. dimethyallyl diphosphate:NADP+ oxidoreductase (EC 1.17.1.2), encoded by HD0064 or MetaCyc_GH5F_67_MONOMER.
- H(+) + 2-C-methyl-D-erythritol 2,4-cyclic diphosphate(2-) + 2 reduced ferredoxin <-> 2 oxidized ferredoxin + H2O + 1-hydroxy-2-methyl-2-(E)-butenyl 4-diphosphate in the intracellular. (E)-4-hydroxy-3-methylbut-2-en-1-yl-diphosphate:oxidized ferredoxin oxidoreductase (hydrating) (EC 1.17.7.1), encoded by HD1037 or MetaCyc_GH5F_953_MONOMER.
- Dimethylallyl diphosphate + H2O + NAD(+) <-> H(+) + NADH(2-) + 1-hydroxy-2-methyl-2-(E)-butenyl 4-diphosphate in the intracellular. R08210 (EC 1.17.1.2), encoded by HD0064.
- H2O + NADP(+) + Isopentenyl diphosphate <-> H(+) + NADPH + 1-hydroxy-2-methyl-2-(E)-butenyl 4-diphosphate in the intracellular. isopentenyl-diphosphate:NAD(P)+ oxidoreductase (EC 1.17.1.2), encoded by HD0064 or MetaCyc_GH5F_67_MONOMER.
- H2O + NAD(+) + Isopentenyl diphosphate <-> H(+) + NADH(2-) + 1-hydroxy-2-methyl-2-(E)-butenyl 4-diphosphate in the intracellular. isopentenyl-diphosphate:NAD+ oxidoreductase (EC 1.17.1.2), encoded by HD0064.
- H(+) + 4-CDP-2-C-methyl-D-erythritol 2-phosphate + ADP <-> 4-CDP-2-C-methyl-D-erythritol(2-) + ATP in the intracellular. ATP:4-(Cytidine 5'-diphospho)-2-C-methyl-D-erythritol 2-phosphotransferase (EC 2.7.1.148), encoded by HD1628 or MetaCyc_GH5F_1468_MONOMER.
- 4-CDP-2-C-methyl-D-erythritol 2-phosphate <-> 2-C-methyl-D-erythritol 2,4-cyclic diphosphate(2-) + CMP in the intracellular. 2-Phospho-4-(cytidine 5'-diphospho)-2-C-methyl-D-erythritol CMP-lyase (cyclizing) (EC 4.6.1.12), encoded by HD1328 or MetaCyc_GH5F_1205_MONOMER.
- Dimethylallyl diphosphate <-> Isopentenyl diphosphate in the intracellular. Isopentenyl-diphosphate delta3-delta2-isomerase (EC 5.3.3.2), no gene assigned.
- Dimethylallyl diphosphate + Isopentenyl diphosphate <-> Geranyl diphosphate + diphosphate(3-) in the intracellular. GPPSYN-RXN (EC 2.5.1.1, 2.5.1.10, 2.5.1.29), encoded by HD1322 or MetaCyc_GH5F_1199_MONOMER.
- Geranyl diphosphate + Isopentenyl diphosphate <-> diphosphate(3-) + Farnesyl diphosphate in the intracellular. Geranyl-diphosphate:isopentenyl-diphosphate geranyltrans-transferase (EC 2.5.1.1, 2.5.1.10, 2.5.1.29), encoded by HD1322 or MetaCyc_GH5F_1199_MONOMER.
- Farnesyl diphosphate + 8 Isopentenyl diphosphate <-> 8 diphosphate(3-) + Undecaprenyl diphosphate in the intracellular. (2E,6E)-farnesyl-diphosphate:isopentenyl-diphosphate cistransferase (adding 8 isopentenyl units) (EC 2.5.1.31), encoded by HD1196 or MetaCyc_GH5F_1090_MONOMER.
- Farnesyl diphosphate + 5 Isopentenyl diphosphate <-> 5 diphosphate(3-) + all-trans-Octaprenyl diphosphate in the intracellular. (2E,6E)-farnesyl-diphosphate:isopentenyl-diphosphate farnesyltranstransferase (adding 5 isopentenyl units) (EC 2.5.1.90), encoded by HD0705 or MetaCyc_GH5F_644_MONOMER.

Genes: HD0441, MetaCyc_GH5F_415_MONOMER, HD1186, MetaCyc_GH5F_1082_MONOMER, HD1329, HD1306, MetaCyc_GH5F_1206_MONOMER, HD1628, MetaCyc_GH5F_1468_MONOMER, HD1328, MetaCyc_GH5F_1205_MONOMER, HD1037, MetaCyc_GH5F_953_MONOMER, HD0064, MetaCyc_GH5F_67_MONOMER, HD1322, MetaCyc_GH5F_1199_MONOMER, HD1196, MetaCyc_GH5F_1090_MONOMER, HD0705, MetaCyc_GH5F_644_MONOMER